Pentose phosphate pathway in Sediminibacterium salmoneum NBRC 103935
Subsystem of EMBL GEMs Sediminibacterium salmoneum NBRC 103935, a genome-scale metabolic model of Sediminibacterium salmoneum NBRC 103935. It holds 10 reactions and 8 genes.
The model file names no subsystems; reactions are grouped by the subsystem or pathway that their identifiers have in BiGG, VMH, KEGG or MetaCyc, so a group may be only a fragment of its pathway.

reaction | equation | compartment | EC | gene rule | PMID
Glucose 6-phosphate dehydrogenase | D-Glucose 6-phosphate + Nicotinamide adenine dinucleotide phosphate <=> 6-phospho-D-glucono-1,5-lactone + H+ + Nicotinamide adenine dinucleotide phosphate - reduced | cytosol | 1.1.1.49 | - | -
6-phosphogluconolactonase | 6-phospho-D-glucono-1,5-lactone + H2O => 6-Phospho-D-gluconate + H+ | cytosol | 3.1.1.31 | WP_084799914.1 | -
Phosphogluconate dehydrogenase | 6-Phospho-D-gluconate + Nicotinamide adenine dinucleotide phosphate => CO2 + Nicotinamide adenine dinucleotide phosphate - reduced + D-Ribulose 5-phosphate | cytosol | 1.1.1.44 | - | -
Ribulose 5-phosphate 3-epimerase | D-Ribulose 5-phosphate <=> D-Xylulose 5-phosphate | cytosol | 5.1.3.1 | WP_026763359.1 | -
Transketolase | Alpha-D-Ribose 5-phosphate + D-Xylulose 5-phosphate <=> Glyceraldehyde 3-phosphate + Sedoheptulose 7-phosphate | cytosol | 2.2.1.1 | WP_026764389.1 and WP_026765056.1 | -
Transaldolase | Glyceraldehyde 3-phosphate + Sedoheptulose 7-phosphate <=> D-Erythrose 4-phosphate + D-Fructose 6-phosphate | cytosol | 2.2.1.2 | WP_026763801.1 | -
Sedoheptulose 1,7-bisphosphate D-glyceraldehyde-3-phosphate-lyase | Sedoheptulose 1,7-bisphosphate <=> Dihydroxyacetone phosphate + D-Erythrose 4-phosphate | cytosol | 4.1.2.13 | WP_037351604.1 | -
Transketolase | D-Erythrose 4-phosphate + D-Xylulose 5-phosphate <=> D-Fructose 6-phosphate + Glyceraldehyde 3-phosphate | cytosol | 2.2.1.1 | WP_026764389.1 and WP_026765056.1 | -
Phosphofructokinase (s7p) | ATP + Sedoheptulose 7-phosphate => ADP + H+ + Sedoheptulose 1,7-bisphosphate | cytosol | 2.7.1.11 | WP_026763623.1 | -
Ribose-5-phosphate isomerase | Alpha-D-Ribose 5-phosphate <=> D-Ribulose 5-phosphate | cytosol | 5.3.1.6 | WP_026764758.1 | -

Genes: WP_037351604.1, WP_026763623.1, WP_084799914.1, WP_026763359.1, WP_026764758.1, WP_026763801.1, WP_026764389.1, WP_026765056.1